# O-Antigen nucleotide sugar biosynthesis - Staphylococcus epidermidis PM221
KEGG pathway sepp00541
Organism: Staphylococcus epidermidis PM221 (Prokaryotes > Bacteria > Bacilli > Staphylococcus)
Derived from the reference map by orthology, which does not show that the pathway is active here.
Class: Metabolism > Glycan biosynthesis and metabolism

Reactions
  UDP-N-acetyl-alpha-D-glucosamine <=> UDP-N-acetyl-D-mannosamine (R00420, EC 5.1.3.14). Catalysed by UDP-N-acetylglucosamine 2-epimerase (non-hydrolysing): SEB_01720.
  D-Glucose 1-phosphate <=> UDP-glucose. UTP + D-Glucose 1-phosphate <=> Diphosphate + UDP-glucose (R00289, EC 2.7.7.9). Catalysed by UTP--glucose-1-phosphate uridylyltransferase: SEB_02050.
  N-Acetyl-alpha-D-glucosamine 1-phosphate => UDP-N-acetyl-alpha-D-glucosamine. UTP + N-Acetyl-alpha-D-glucosamine 1-phosphate <=> Diphosphate + UDP-N-acetyl-alpha-D-glucosamine (R00416, EC 2.7.7.23). Catalysed by bifunctional UDP-N-acetylglucosamine pyrophosphorylase / glucosamine-1-phosphate N-acetyltransferase: SEB_02279.
